KBase model GCF_001729485.1: beta-Alanine metabolism
Organism: Streptomyces lydicus
6 reactions and 22 genes.
The model file names no subsystems; reactions are grouped by the subsystem or pathway that their identifiers have in BiGG, VMH, KEGG or MetaCyc, so a group may be only a fragment of its pathway.

- NAD + CoA + 3-Oxopropanoate <-> NADH + CO2 + Acetyl-CoA in the cytosol. 3-Oxopropanoate:NAD+ oxidoreductase (decarboxylating, CoA-acetylating) (EC 1.2.1.18, 1.2.1.27), encoded by SL103_RS05615. KEGG R00705.
- L-Alanine + 3-Oxopropanoate <-> Pyruvate + beta-Alanine in the cytosol. L-Alanine:3-oxopropanoate aminotransferase (EC 2.6.1.18), encoded by SL103_RS27715. KEGG R00907.
- NADH + 2 H+ + beta-Alanine <-> H2O + NAD + 3-Aminopropanal in the cytosol. 3-aminopropanal:NAD+ oxidoreductase (EC 1.2.1.-, 1.2.1.19, 1.2.1.3), encoded by SL103_RS10820 and SL103_RS07570 and SL103_RS31835 and SL103_RS21545 and SL103_RS16745 and SL103_RS31135 and SL103_RS00670 and SL103_RS02800 and SL103_RS31140. KEGG R00904.
- ATP + beta-Alanine + Pantoate -> PPi + AMP + 2 H+ + PAN in the cytosol. (R)-Pantoate:beta-alanine ligase (AMP-forming) (EC 6.3.2.1), encoded by SL103_RS33285. KEGG R02473.
- 3-Hydroxypropanoyl-CoA <-> H2O + Acrylyl-CoA in the cytosol. 3-Hydroxypropionyl-CoA hydro-lyase (EC 4.2.1.116, 4.2.1.17), encoded by SL103_RS26175 and SL103_RS30120 and SL103_RS13410 and SL103_RS28665 and SL103_RS23330 and SL103_RS02635 and SL103_RS09960 and SL103_RS23690 and SL103_RS26360. KEGG R03045.
- L-Aspartate + H+ -> CO2 + beta-Alanine in the cytosol. L-aspartate 1-carboxy-lyase (beta-alanine-forming) (EC 4.1.1.11, 4.1.1.15), encoded by SL103_RS16700. KEGG R00489.